bin.2 (chinnyy/Gapseq_sponge_MAGs): gluconeogenesis III
Organism: an organism or community that the file does not name
7 reactions and 3 genes.
The model file names no subsystems; reactions are grouped by the subsystem or pathway that their identifiers have in BiGG, VMH, KEGG or MetaCyc, so a group may be only a fragment of its pathway.

- NAD + L-Malate <-> H+ + NADH + Oxaloacetate in the cytosol. (S)-malate:NAD+ oxidoreductase (EC 1.1.1.37), encoded by contig_16_1860226_1859327.
- 2-Phospho-D-glycerate <-> H2O + Phosphoenolpyruvate in the cytosol. 2-phospho-D-glycerate hydro-lyase (phosphoenolpyruvate-forming) (EC 4.2.1.11), encoded by contig_16_1535953_1534838.
- D-fructose-1,6-bisphosphate <-> Glycerone-phosphate + Glyceraldehyde3-phosphate in the cytosol. D-fructose-1,6-bisphosphate D-glyceraldehyde-3-phosphate-lyase (glycerone-phosphate-forming) (EC 4.1.2.13, 4.1.2.7), encoded by contig_16_1488270_1489250.
- Sedoheptulose 1,7-bisphosphate <-> Glycerone-phosphate + D-Erythrose4-phosphate in the cytosol. Sedoheptulose 1,7-bisphosphate D-glyceraldehyde-3-phosphate-lyase (EC 4.1.2.13, 4.1.2.7), encoded by contig_16_1488270_1489250.
- D-fructose-1-phosphate <-> Glycerone-phosphate + D-Glyceraldehyde in the cytosol. D-Fructose 1-phosphate D-glyceraldehyde-3-phosphate-lyase (EC 4.1.2.13, 4.1.2.7), encoded by contig_16_1488270_1489250.
- 1,6-di-O-phosphonato-beta-D-fructofuranose <-> Glycerone-phosphate + Glyceraldehyde3-phosphate in the cytosol. beta-D-fructose-1,6-bisphosphate D-glyceraldehyde-3-phosphate-lyase (glycerone-phosphate-forming) (EC 4.1.2.13, 4.1.2.7), encoded by contig_16_1488270_1489250.
- 3-Phospho-D-erythronate <-> H2O + Phosphoenol-4-deoxy-3-tetrulosonate in the cytosol. 3-Phospho-D-erythronate hydro-lyase (EC 4.2.1.11), encoded by contig_16_1535953_1534838.